One subsystem of bin22.fa_assembly.RAST.mdl (vicru93/Community-scale-metabolic-modelling-in-AD), a genome-scale metabolic model of an organism or community that the file does not name: 6 reactions and 2 genes.
The model file names no subsystems; reactions are grouped by the subsystem or pathway that their identifiers have in BiGG, VMH, KEGG or MetaCyc, so a group may be only a fragment of its pathway.

1. 1-Deoxy-D-xylulose kinase, EC 2.7.1.-
   ATP + 1-Deoxy-D-xylulose → ADP + H+ + 1-deoxy-D-xylulose5-phosphate  (cytosol)
   Genes: bin22.fa_assembly.RAST.CDS.2830_mRNA and bin22.fa_assembly.RAST.CDS.2830
   Rhea 27991; MetaNetX MNXR97832

2. 2-octaprenyl-6-methoxyphenol hydroxylase (anaerobic)
   2-Octaprenyl-6-methoxyphenol + 3 H2O + 2 ATP + NAD → 2-Octaprenyl-6-methoxy-1,4-benzoquinol + NADH + 2 ADP + 2 Phosphate + 3 H+  (cytosol)
   MetaNetX MNXR138672

3. 2C-methyl-D-erythritol 2,4 cyclodiphosphate dehydratase
   NADH + H+ + 2-C-methyl-D-erythritol2-4-cyclodiphosphate → H2O + NAD + 1-Hydroxy-2-methyl-2-butenyl 4-diphosphate  (cytosol)
   MetaNetX MNXR101448

4. protoporphyrinogen oxidase (anaerobic), EC 1.3.3.4
   ProtoporphyrinogenIX + 3 Fumarate → Protoporphyrin + 3 Succinate  (cytosol)
   MetaNetX MNXR103130

5. 2-Octaprenyl-3-methyl-6-methoxy-1,4-benzoquinol hydroxylase (anaerobic)
   2-Octaprenyl3-methyl-6-methoxy- 1,4-benzoquinol + 3 H2O + 2 ATP + NAD → NADH + 2 ADP + 2 Phosphate + 3 H+ + 2-Octaprenyl-3-methyl-5-hydroxy-6-methoxy-1,4-benzoquinol  (cytosol)
   MetaNetX MNXR138670

6. 2-Octaprenylphenol hydroxylase (anaerobic)
   3 H2O + 2 ATP + NAD + 2-Octaprenylphenol → NADH + 2 ADP + 2 Phosphate + 3 H+ + 2-Octaprenyl-6-hydroxyphenol  (cytosol)
   MetaNetX MNXR102204

Subsystem: Cofactor and Prosthetic Group Biosynthesis